One subsystem of Model Exported from COBRA Toolbox (hongzhonglu/yeast_GEM_multi_omics_analysis), a genome-scale metabolic model of Saccharomyces cerevisiae S288C: 3 reactions and 2 genes.

1. 8-amino-7-oxononanoate synthase
   H+ + L-alanine + pimeloyl-CoA → 8-amino-7-oxononanoate + CO2 + CoA  (cytoplasm)
   Note: model.S(601,77) curated (PR #222)

2. adenosylmethionine-8-amino-7-oxononanoate transaminase
   8-amino-7-oxononanoate + S-adenosyl-L-methionine ⇌ 7,8-diaminononanoate + S-adenosyl-4-methylthio-2-oxobutanoate  (cytoplasm)
   Genes: BIO3

3. biotin synthase
   dethiobiotin + polysulphur ⇌ biotin + 2 H+  (cytoplasm)
   Genes: BIO2

Subsystem: Biotin metabolism